De Novo Triacylglycerol Biosynthesis TG(20:0/16:0/22:6(4Z,7Z,10Z,13Z,16Z,19Z)) (PW170577)

Organism: Rattus norvegicus
Category: Metabolic
Propagated by homology from PW019806

Summary:
A triglyceride (TG, triacylglycerol, TAG, or triacylglyceride) is an ester derived from glycerol and three fatty acids. Triglycerides are the main constituents of body fat in humans and other animals, as well as vegetable fat. They are also present in the blood to enable the bidirectional transference of adipose fat and blood glucose from the liver, and are a major component of human skin oils. (Wikipedia) De novo biosynthesis of triglycerides is also known as the phosphatidic acid pathway, and it is mainly associated with the liver and adipose tissue. All membrane-localized enzymes are coloured dark green in the image. First, dihydroxyacetone phosphate (or glycerone phosphate) from glycolysis is used by the cytosolic enzyme glycerol-3-phosphate dehydrogenase [NAD(+)] to synthesize sn-glycerol 3-phosphate. Second, the mitochondrial outer membrane enzyme glycerol-3-phosphate acyltransferase esterifies an acyl-group to the sn-1 position of sn-glycerol 3-phosphate to form 1-acyl-sn-glycerol 3-phosphate (lysophosphatidic acid or LPA). The next three steps are localized to the endoplasmic reticulum membrane. The enzyme 1-acyl-sn-glycerol-3-phosphate acyltransferase converts LPA into phosphatidic acid (1,2-diacyl-sn-glycerol 3-phosphate) by esterifying an acyl-group to the sn-2 position of the glycerol backbone. Next, magnesium-dependent phosphatidate phosphatase catalyzes the conversion of phosphatidic acid into diacylglycerol. Last, the enzyme diacylglycerol O-acyltransferase synthesizes triacylglycerol from diacylglycerol and a fatty acyl-CoA.

Proteins:
Glycerol-3-phosphate dehydrogenase [NAD(+)], cytoplasmic (Gpd1, Q5I0F4)

Metabolites:
Coenzyme A; DG(20:0/16:0/0:0); Dihydroxyacetone phosphate; Docosahexaenoyl-CoA; Eicosanoyl-CoA; Glycerol 3-phosphate; Hydrogen Ion; LysoPA(20:0/0:0); NAD; NADH; PA(20:0/16:0); Phosphate; TG(20:0/16:0/22:6(4Z,7Z,10Z,13Z,16Z,19Z)); Water

Reactions among these elements:
1. PA(20:0/16:0) + Water => DG(20:0/16:0/0:0) + Phosphate; enzyme: Phosphatidate phosphatase
2. DG(20:0/16:0/0:0) + Docosahexaenoyl-CoA => TG(20:0/16:0/22:6(4Z,7Z,10Z,13Z,16Z,19Z)) + Coenzyme A; enzyme: Diacylglycerol O-acyltransferase
3. Dihydroxyacetone phosphate + NADH => Glycerol 3-phosphate + NAD; enzyme: Glycerol-3-phosphate dehydrogenase [NAD(+)], cytoplasmic
4. Eicosanoyl-CoA + Glycerol 3-phosphate => Coenzyme A + LysoPA(20:0/0:0); enzyme: Glycerol-3-phosphate acyltransferase (Gpat2)